# Cardiolipin Biosynthesis CL(i-12:0/16:0/16:0/18:2(9Z,11Z)) (SMP0235135)

Organism: Homo sapiens
Category: Metabolite Pathway / Metabolic

## Summary
Cardiolipin (CL) is an important component of the inner mitochondrial membrane where it constitutes about 20% of the total lipid composition. It is essential for the optimal function of numerous enzymes that are involved in mitochondrial energy metabolism (Wikipedia). Cardiolipin biosynthesis occurs mainly in the mitochondria, but there also exists an alternative synthesis route for CDP-diacylglycerol that takes place in the endoplasmic reticulum. This second route may supplement this pathway. All membrane-localized enzymes are coloured dark green in the image. First, dihydroxyacetone phosphate (or glycerone phosphate) from glycolysis is used by the cytosolic enzyme glycerol-3-phosphate dehydrogenase [NAD(+)] to synthesize sn-glycerol 3-phosphate. Second, the mitochondrial outer membrane enzyme glycerol-3-phosphate acyltransferase esterifies an acyl-group to the sn-1 position of sn-glycerol 3-phosphate to form 1-acyl-sn-glycerol 3-phosphate (lysophosphatidic acid or LPA). Third, the enzyme 1-acyl-sn-glycerol-3-phosphate acyltransferase converts LPA into phosphatidic acid (PA or 1,2-diacyl-sn-glycerol 3-phosphate) by esterifying an acyl-group to the sn-2 position of the glycerol backbone. PA is then transferred to the inner mitochondrial membrane to continue cardiolipin synthesis. Fourth, magnesium-dependent phosphatidate cytidylyltransferase catalyzes the conversion of PA into CDP-diacylglycerol. Fifth, CDP-diacylglycerol--glycerol-3-phosphate 3-phosphatidyltransferase synthesizes phosphatidylglycerophosphate (PGP). Sixth, phosphatidylglycerophosphatase and protein-tyrosine phosphatase dephosphorylates PGP to form phosphatidylglycerol (PG). Last, cardiolipin synthase catalyzes the synthesis of cardiolipin by transferring a phosphatidyl group from a second CDP-diacylglycerol to PG. It requires a divalent metal cation cofactor.

## Proteins
Glycerol-3-phosphate dehydrogenase [NAD(+)], cytoplasmic (GPD1, P21695); 1-Acyl-sn-glycerol-3-phosphate acyltransferase epsilon (AGPAT5, Q9NUQ2); Phosphatidate cytidylyltransferase 2 (CDS2, O95674); CDP-diacylglycerol--glycerol-3-phosphate 3-phosphatidyltransferase, mitochondrial (PGS1, Q32NB8); Phosphatidylglycerophosphatase and protein-tyrosine phosphatase 1 (PTPMT1, Q8WUK0); Cardiolipin synthase (CRLS1, Q9UJA2); Glycerol-3-phosphate acyltransferase

## Genes in the diagram
GPAM

## Metabolites
Coenzyme A; Cytidine monophosphate; Cytidine triphosphate; Dihydroxyacetone phosphate; Glycerol 3-phosphate; Hydrogen Ion; Isododecanoyl-CoA; LysoPA(i-12:0/0:0); NAD; NADH; PG(16:0/16:0); Phosphate; Pyrophosphate; Water

## Reactions among these elements
1. Dihydroxyacetone phosphate + NADH => Glycerol 3-phosphate + NAD; enzyme: Glycerol-3-phosphate dehydrogenase [NAD(+)], cytoplasmic (GPD1)
2. Isododecanoyl-CoA + Glycerol 3-phosphate => Coenzyme A + LysoPA(i-12:0/0:0); enzyme: Glycerol-3-phosphate acyltransferase (GPAM)

## References
PMID 16678169, PMID 21173190, PMID 22409430, PMID 18238778, PMID 16460752, PMID 24549054, PMID 7772607, PMID 14702039, PMID 17974005